v4.1.2 (Halion1/dFBA-Y.lipo): genome-scale metabolic model of Yarrowia lipolytica
File iYali-tidy v.5.xml in the GitHub repository Halion1/dFBA-Y.lipo.

The model has 1947 reactions, 1687 metabolites and 850 genes. Metabolites by compartment: cytoplasm 584, mitochondrion 284, extracellular 167, peroxisome 124, endoplasmic reticulum membrane 103, endoplasmic reticulum 89, lipid particle 83, Golgi 71, cell envelope 49, nucleus 46, mitochondrial membrane 36, vacuole 18, vacuolar membrane 17, Golgi membrane 16.

Subsystems (reactions, genes):
- Reactions with no subsystem: 679, 183
- Biosynthesis of secondary metabolites: 401, 246
- Biosynthesis of antibiotics: 279, 200
- Exchange and demand reactions: 160, 0
- Biosynthesis of amino acids: 138, 97
- Fatty acid metabolism: 106, 33
- Carbon metabolism: 102, 98
- Purine metabolism: 85, 52
- Peroxisome: 83, 24
- Fatty acid degradation: 81, 25
- Sphingolipid metabolism: 80, 10
- Biosynthesis of unsaturated fatty acids: 79, 17
- Pyrimidine metabolism: 77, 29
- Gluconeogenesis: 68, 49
- Glycolysis: 68, 49
- Valine, leucine and isoleucine degradation: 55, 26
- 2-Oxocarboxylic acid metabolism: 54, 30
- Cysteine and methionine metabolism: 52, 35
- Inositol phosphate metabolism: 51, 18
- Pyruvate metabolism: 50, 47
- Glycerophospholipid metabolism: 46, 30
- Glycine, serine and threonine metabolism: 42, 33
- Fatty acid elongation: 42, 7
- Terpenoid backbone biosynthesis: 36, 15
- Aminoacyl-tRNA biosynthesis: 36, 35
- Phenylalanine, tyrosine and tryptophan biosynthesis: 35, 20
- Glyoxylate and dicarboxylate metabolism: 35, 41
- Arginine and proline metabolism: 33, 19
- Tyrosine metabolism: 33, 18
- Citrate cycle (TCA cycle): 33, 31
- Fatty acid biosynthesis: 32, 15
- Glycerolipid metabolism: 31, 29
- Alanine, aspartate and glutamate metabolism: 30, 21
- Nicotinate and nicotinamide metabolism: 30, 20
- One carbon pool by folate: 29, 17
- Pantothenate and CoA biosynthesis: 25, 17
- Tryptophan metabolism: 25, 24
- Phosphatidylinositol signaling system: 25, 8
- Steroid biosynthesis: 25, 19
- Propanoate metabolism: 23, 28
- Amino sugar and nucleotide sugar metabolism: 23, 26
- Glutathione metabolism: 23, 21
- Valine, leucine and isoleucine biosynthesis: 22, 11
- Arginine biosynthesis: 22, 15
- Pentose phosphate pathway: 21, 20
- Histidine metabolism: 20, 11
- Starch and sucrose metabolism: 19, 26
- Phenylalanine metabolism: 19, 12
- beta-Alanine metabolism: 19, 11
- Fructose and mannose metabolism: 19, 15
- Lysine degradation: 18, 18
- Sulfur metabolism: 16, 35
- Lysine biosynthesis: 16, 13
- Oxidative phosphorylation: 16, 64
- Autophagy - yeast: 15, 6
- Pentose and glucuronate interconversions: 15, 23
- Porphyrin and chlorophyll metabolism: 14, 13
- Thiamine metabolism: 13, 7
- Galactose metabolism: 13, 10
- Model specific: 12, 0
- Riboflavin metabolism: 12, 9
- Folate biosynthesis: 12, 8
- Alkane metabolism: 12, 13
- Selenocompound metabolism: 11, 11
- Biotin metabolism: 11, 12
- Ubiquinone and other terpenoid-quinone biosynthesis: 10, 11
- ABC transporters: 10, 2
- Butanoate metabolism: 9, 8
- Vitamin B6 metabolism: 8, 4
- Glycosylphosphatidylinositol (GPI)-anchor biosynthesis: 7, 9
- Transport, ER membrane to vacuolar membrane: 7, 0
- Transport, ER membrane to cell envelope: 7, 0
- Transport, extracellular: 7, 2
- MAPK signaling pathway - yeast: 6, 15
- Synthesis and degradation of ketone bodies: 6, 5
- Transport, ER membrane to lipid particle: 6, 0
- Longevity regulating pathway - multiple species: 5, 7
- Meiosis - yeast: 5, 4
- Transport, ER membrane to Golgi membrane: 5, 0
- Nitrogen metabolism: 4, 4
- Transport, ER membrane to mitochondrial membrane: 4, 0
- C5-Branched dibasic acid metabolism: 3, 3
- Monobactam biosynthesis: 3, 3
- N-Glycan biosynthesis: 3, 3
- RNA degradation: 3, 2
- Taurine and hypotaurine metabolism: 3, 3
- Sesquiterpenoid and triterpenoid biosynthesis: 3, 2
- Transport, ER membrane: 3, 0
- Transport, lipid particle: 3, 0
- Atrazine degradation: 2, 3
- Other types of O-glycan biosynthesis: 2, 7
- Various types of N-glycan biosynthesis: 2, 5
- Phosphonate and phosphinate metabolism: 2, 2
- Carbapenem biosynthesis: 2, 2
- Phagosome: 2, 13
- AGE-RAGE signaling pathway in diabetic complications: 2, 1
- Transport, envelope: 2, 0
- Transport, nucleus: 2, 0
- Transport, mitochondrial membrane: 2, 0
- Transport, peroxisome: 2, 3
- Cell cycle - yeast: 1, 1
- Mannose type O-glycan biosynthesis: 1, 3
- Sulfur relay system: 1, 2
- Transport, vacuolar membrane: 1, 0
- Transport, ER membrane to nucleus: 1, 0
- Transport, mitochondrion: 1, 0

Biomass reaction Biomass production: 0.0757 AMP + 86.7881 ATP + 0.4068 chitin + 0.0578 CMP + 0.0383 dAMP + 0.0377 dCMP + 0.0377 dGMP + 0.0383 dTMP + 0.093 GMP + 0.0032 trehalose + 0.0623 UMP + 0.4415 (1-3)-beta-D-glucan + 0.1104 mannan + protein + lipids => 86.7881 ADP + 86.7881 phosphate + biomass